Metabolic pathways - Brucella pinnipedialis B2/94 (part 4 of 8)
KEGG pathway bpp01100
Organism: Brucella pinnipedialis B2/94 (Prokaryotes > Bacteria > Alphaproteobacteria > Brucella)
Genes are placed on KEGG's reference pathway by orthology. The organism may not use every step.

[Cobalamin biosynthesis, anaerobic, uroporphyrinogen III => sirohydrochlorin => cobyrinate a,c-diamide (module M00924, partly present)]
(13) Cobyrinate <=> Cob(II)yrinate a,c diamide. Cobyrinate + 2 L-Glutamine + 2 ATP + 2 H2O <=> Cob(II)yrinate a,c diamide + 2 L-Glutamate + 2 ADP + 2 Orthophosphate (R05815, EC 6.3.5.11). Catalysed by cobyrinic acid a,c-diamide synthase: cobB (BPI_I1348).

[Heme biosynthesis, plants and bacteria, glutamate => heme (module M00121, partly present)]
(1) L-Glutamate <=> L-Glutamyl-tRNA(Glu). tRNA(Glu) + L-Glutamate + ATP <=> L-Glutamyl-tRNA(Glu) + Diphosphate + AMP (R05578, EC 6.1.1.17). Catalysed by glutamyl-tRNA synthetase: gltX-1 (BPI_I1056), gltX-2 (BPI_I1193).
(2) L-Glutamyl-tRNA(Glu) <=> (S)-4-Amino-5-oxopentanoate. Reaction R04109. No gene is listed for this step.
(3) (S)-4-Amino-5-oxopentanoate <=> 5-Aminolevulinate. 5-Aminolevulinate <=> (S)-4-Amino-5-oxopentanoate (R02272, EC 5.4.3.8). Catalysed by glutamate-1-semialdehyde 2,1-aminomutase: BPI_II1164, BPI_II415.
(4) 5-Aminolevulinate <=> Porphobilinogen. 2 5-Aminolevulinate <=> Porphobilinogen + 2 H2O (R00036, EC 4.2.1.24). Catalysed by porphobilinogen synthase: hemB (BPI_I794).
(5) Porphobilinogen <=> Hydroxymethylbilane. 4 Porphobilinogen + H2O <=> Hydroxymethylbilane + 4 Ammonia (R00084, EC 2.5.1.61). Catalysed by hydroxymethylbilane synthase: hemC (BPI_I1946).
(6) Hydroxymethylbilane <=> Uroporphyrinogen III. Hydroxymethylbilane <=> Uroporphyrinogen III + H2O (R03165, EC 4.2.1.75). Catalysed by uroporphyrinogen-III synthase: hemD (BPI_I1945).
(7) Uroporphyrinogen III <=> Coproporphyrinogen III. Uroporphyrinogen III <=> Coproporphyrinogen III + 4 CO2 (R03197, EC 4.1.1.37). Catalysed by uroporphyrinogen decarboxylase: hemE (BPI_I2124).
(8) Coproporphyrinogen III <=> Protoporphyrinogen IX. Coproporphyrinogen III + Oxygen <=> Protoporphyrinogen IX + 2 CO2 + 2 H2O (R03220, EC 1.3.3.3). Catalysed by coproporphyrinogen III oxidase: hemF (BPI_I1604). Alternatively: Coproporphyrinogen III + 2 S-Adenosyl-L-methionine <=> Protoporphyrinogen IX + 2 CO2 + 2 L-Methionine + 2 5'-Deoxyadenosine (R06895, EC 1.3.98.3). Catalysed by oxygen-independent coproporphyrinogen III oxidase: hemN (BPI_II1260).
(9) Protoporphyrinogen IX <=> Protoporphyrin. Protoporphyrinogen IX + 3 Acceptor <=> Protoporphyrin + 3 Reduced acceptor (R12605, EC 1.3.99.-). Catalysed by protoporphyrinogen IX oxidase: BPI_I2123.
(10) Protoporphyrin <=> Heme. Protoporphyrin + Fe2+ <=> Heme + 2 H+ (R00310, EC 4.98.1.1). Catalysed by protoporphyrin/coproporphyrin ferrochelatase: hemH (BPI_II78).

[Cobalamin biosynthesis, aerobic, uroporphyrinogen III => precorrin 2 => cobyrinate a,c-diamide (module M00925, partly present)]
(1) Uroporphyrinogen III <=> Precorrin 2. Reaction R03194 (cysG, cobA), as in step 1 of module M00924.
(2) Precorrin 2 <=> Precorrin 3A. S-Adenosyl-L-methionine + Precorrin 2 <=> S-Adenosyl-L-homocysteine + Precorrin 3A + H+ (R03948, EC 2.1.1.130). Catalysed by precorrin-2/cobalt-factor-2 C20-methyltransferase: cobI.
(3) Precorrin 3A <=> Precorrin 3B. Precorrin 3A + Oxygen + NADH + H+ <=> Precorrin 3B + NAD+ + H2O (R05217, EC 1.14.13.83). Catalysed by precorrin-3B synthase: cobG (BPI_I1338).
(4) Precorrin 3B <=> Precorrin 4. S-Adenosyl-L-methionine + Precorrin 3B <=> S-Adenosyl-L-homocysteine + Precorrin 4 (R05180, EC 2.1.1.131). Catalysed by precorrin-3B C17-methyltransferase / cobalt-factor III methyltransferase: BPI_I1353; cobalt-precorrin 5A hydrolase / cobalt-factor III methyltransferase / precorrin-3B C17-methyltransferase: cobJ.
(5) Precorrin 4 <=> Precorrin 5. S-Adenosyl-L-methionine + Precorrin 4 <=> S-Adenosyl-L-homocysteine + Precorrin 5 (R05181, EC 2.1.1.133). Catalysed by precorrin-4/cobalt-precorrin-4 C11-methyltransferase: cobM.
(6) Precorrin 5 <=> Precorrin 6X. Reaction R05219. No gene is listed for this step.
(7) Precorrin 6X <=> Precorrin 6Y. Precorrin 6Y + NADP+ <=> Precorrin 6X + NADPH + H+ (R05150, EC 1.3.1.54). Catalysed by precorrin-6A/cobalt-precorrin-6A reductase: cobK.
(8) Precorrin 6Y <=> Precorrin 8X. 2 S-Adenosyl-L-methionine + Precorrin 6Y <=> 2 S-Adenosyl-L-homocysteine + Precorrin 8X + CO2 (R05149, EC 2.1.1.132). Catalysed by precorrin-6B C5,15-methyltransferase / cobalt-precorrin-6B C5,C15-methyltransferase: cobL.
(9) Precorrin 8X <=> Hydrogenobyrinate (R05177, EC 5.4.99.61). Catalysed by precorrin-8X/cobalt-precorrin-8 methylmutase: cobH.
(10) Hydrogenobyrinate <=> Hydrogenobyrinate a,c diamide. Hydrogenobyrinate + 2 L-Glutamine + 2 ATP + 2 H2O <=> Hydrogenobyrinate a,c diamide + 2 Orthophosphate + 2 L-Glutamate + 2 ADP (R05224, EC 6.3.5.9). Catalysed by cobyrinic acid a,c-diamide synthase: cobB.
(11) Hydrogenobyrinate a,c diamide <=> Cob(II)yrinate a,c diamide. Hydrogenobyrinate a,c diamide + Cobalt ion + ATP + H2O <=> Cob(II)yrinate a,c diamide + Orthophosphate + ADP + H+ (R05227, EC 6.6.1.2). Catalysed by cobaltochelatase CobN: cobN (BPI_I1358); cobaltochelatase CobS: BPI_I2081; cobaltochelatase CobT: cobT-2 (BPI_I2080).

[KDO2-lipid A biosynthesis, Raetz pathway, LpxL-LpxM type (module M00060, partly present)]
(1) UDP-N-acetyl-alpha-D-glucosamine <=> UDP-3-O-(3-hydroxytetradecanoyl)-N-acetylglucosamine. (3R)-3-Hydroxytetradecanoyl-[acyl-carrier protein] + UDP-N-acetyl-alpha-D-glucosamine <=> Acyl-carrier protein + UDP-3-O-(3-hydroxytetradecanoyl)-N-acetylglucosamine (R04567, EC 2.3.1.129). Catalysed by UDP-N-acetylglucosamine acyltransferase: lpxA (BPI_I1197).
(2) UDP-3-O-(3-hydroxytetradecanoyl)-N-acetylglucosamine <=> UDP-3-O-(3-hydroxytetradecanoyl)-D-glucosamine. UDP-3-O-(3-hydroxytetradecanoyl)-N-acetylglucosamine + H2O <=> UDP-3-O-(3-hydroxytetradecanoyl)-D-glucosamine + Acetate (R04587, EC 3.5.1.108). Catalysed by UDP-3-O-[3-hydroxymyristoyl] N-acetylglucosamine deacetylase: lpxC (BPI_I1476).
(3) UDP-3-O-(3-hydroxytetradecanoyl)-D-glucosamine <=> UDP-2,3-bis(3-hydroxytetradecanoyl)glucosamine. UDP-3-O-(3-hydroxytetradecanoyl)-D-glucosamine + (3R)-3-Hydroxytetradecanoyl-[acyl-carrier protein] <=> UDP-2,3-bis(3-hydroxytetradecanoyl)glucosamine + Acyl-carrier protein (R04550, EC 2.3.1.191). Catalysed by UDP-3-O-[3-hydroxymyristoyl] glucosamine N-acyltransferase: lpxD (BPI_I1199).
(4) UDP-2,3-bis(3-hydroxytetradecanoyl)glucosamine <=> Lipid X. UDP-2,3-bis(3-hydroxytetradecanoyl)glucosamine + H2O <=> UMP + Lipid X (R04549, EC 3.6.1.54). Catalysed by UDP-2,3-diacylglucosamine hydrolase: BPI_I1196.
(5) UDP-2,3-bis(3-hydroxytetradecanoyl)glucosamine + Lipid X <=> Lipid A disaccharide. UDP-2,3-bis(3-hydroxytetradecanoyl)glucosamine + Lipid X <=> UDP + Lipid A disaccharide (R04606, EC 2.4.1.182). Catalysed by lipid-A-disaccharide synthase: lpxB (BPI_I1195).
(6) Lipid A disaccharide <=> 2,3,2'3'-Tetrakis(3-hydroxytetradecanoyl)-D-glucosaminyl-1,6-beta-D-glucosamine 1,4'-bisphosphate. ATP + Lipid A disaccharide <=> ADP + 2,3,2'3'-Tetrakis(3-hydroxytetradecanoyl)-D-glucosaminyl-1,6-beta-D-glucosamine 1,4'-bisphosphate (R04657, EC 2.7.1.130). Catalysed by tetraacyldisaccharide 4'-kinase: lpxK (BPI_II214).
(7) 2,3,2'3'-Tetrakis(3-hydroxytetradecanoyl)-D-glucosaminyl-1,6-beta-D-glucosamine 1,4'-bisphosphate <=> 3-Deoxy-D-manno-octulosonyl-lipid IV(A). 2,3,2'3'-Tetrakis(3-hydroxytetradecanoyl)-D-glucosaminyl-1,6-beta-D-glucosamine 1,4'-bisphosphate + CMP-3-deoxy-D-manno-octulosonate <=> 3-Deoxy-D-manno-octulosonyl-lipid IV(A) + CMP (R04658, EC 2.4.99.12). Catalysed by 3-deoxy-D-manno-octulosonic-acid transferase: kdtA (BPI_II213).
(8) 3-Deoxy-D-manno-octulosonyl-lipid IV(A) <=> KDO2-lipid IVA. 3-Deoxy-D-manno-octulosonyl-lipid IV(A) + CMP-3-deoxy-D-manno-octulosonate <=> KDO2-lipid IVA + CMP (R05074, EC 2.4.99.13). Catalysed by 3-deoxy-D-manno-octulosonic-acid transferase: kdtA.
(9) KDO2-lipid IVA <=> Lauroyl-KDO2-lipid IV(A). Dodecanoyl-[acyl-carrier protein] + KDO2-lipid IVA <=> Lauroyl-KDO2-lipid IV(A) + Acyl-carrier protein (R05146, EC 2.3.1.241). Catalysed by Kdo2-lipid IVA lauroyltransferase/acyltransferase: BPI_I887.
(10) Lauroyl-KDO2-lipid IV(A) <=> KDO2-lipid A. Reaction R05075. No gene is listed for this step.

[Cobalamin biosynthesis, cobyrinate a,c-diamide => cobalamin (module M00122, partly present)]
(1) Cob(II)yrinate a,c diamide <=> Adenosyl cobyrinate a,c diamide. 2 ATP + 2 Cob(II)yrinate a,c diamide + [Reduced NADPH---hemoprotein reductase] <=> 2 Triphosphate + 2 Adenosyl cobyrinate a,c diamide + [Oxidized NADPH---hemoprotein reductase] (R12184, EC 2.5.1.17). Catalysed by cob(I)alamin adenosyltransferase: BPI_I2035; cob(I)alamin adenosyltransferase: cobO (BPI_I1357).
(2) Adenosyl cobyrinate a,c diamide <=> Adenosyl cobyrinate hexaamide. Adenosyl cobyrinate a,c diamide + 4 L-Glutamine + 4 ATP + 4 H2O <=> Adenosyl cobyrinate hexaamide + 4 L-Glutamate + 4 Orthophosphate + 4 ADP (R05225, EC 6.3.5.10). Catalysed by adenosylcobyric acid synthase: cobQ (BPI_I1363).
(3) Adenosyl cobyrinate hexaamide <=> Adenosyl cobinamide. ATP + Adenosyl cobyrinate hexaamide + (R)-1-Aminopropan-2-ol <=> ADP + Orthophosphate + Adenosyl cobinamide (R07302, EC 6.3.1.10). Catalysed by cobalamin biosynthesis protein CobC: cobC (BPI_I1347); adenosylcobinamide-phosphate synthase: cobD (BPI_I1346).
(4) Adenosyl cobinamide <=> Adenosyl cobinamide phosphate. Adenosyl cobinamide + ATP <=> Adenosyl cobinamide phosphate + ADP (R05221, EC 2.7.1.156). Catalysed by adenosylcobinamide kinase / adenosylcobinamide-phosphate guanylyltransferase: cobU (BPI_I1360). Alternatively: Adenosyl cobinamide + GTP <=> Adenosyl cobinamide phosphate + GDP (R06558, EC 2.7.1.156). Catalysed by adenosylcobinamide kinase / adenosylcobinamide-phosphate guanylyltransferase: cobU.
  Alternative to steps 3-4: Adenosyl cobyrinate hexaamide <=> Adenosyl cobinamide phosphate. Adenosyl cobyrinate hexaamide + D-1-Aminopropan-2-ol O-phosphate + ATP <=> Adenosyl cobinamide phosphate + ADP + Orthophosphate (R06529, EC 6.3.1.10). Catalysed by cobalamin biosynthesis protein CobC: cobC; adenosylcobinamide-phosphate synthase: cobD.
(5) Adenosyl cobinamide phosphate <=> Adenosine-GDP-cobinamide. Adenosyl cobinamide phosphate + GTP <=> Adenosine-GDP-cobinamide + Diphosphate (R05222, EC 2.7.7.62). Catalysed by adenosylcobinamide kinase / adenosylcobinamide-phosphate guanylyltransferase: cobU.
(6) New starting compound: Dimethylbenzimidazole <=> N1-(5-Phospho-alpha-D-ribosyl)-5,6-dimethylbenzimidazole. Nicotinate D-ribonucleotide + Dimethylbenzimidazole <=> Nicotinate + N1-(5-Phospho-alpha-D-ribosyl)-5,6-dimethylbenzimidazole + H+ (R04148, EC 2.4.2.21). Catalysed by nicotinate-nucleotide--dimethylbenzimidazole phosphoribosyltransferase: cobT-1 (BPI_I903).
(7) N1-(5-Phospho-alpha-D-ribosyl)-5,6-dimethylbenzimidazole <=> alpha-Ribazole. Reaction R04594. No gene is listed for this step.
(8) Adenosine-GDP-cobinamide + alpha-Ribazole <=> Cobamide coenzyme. Cobamide coenzyme + GMP <=> Adenosine-GDP-cobinamide + alpha-Ribazole (R05223, EC 2.7.8.26). Catalysed by adenosylcobinamide-GDP ribazoletransferase: cobS (BPI_I902).

[Riboflavin biosynthesis, plants and bacteria, GTP => riboflavin/FMN/FAD (module M00125, partly present)]
(1) GTP <=> 2,5-Diamino-6-(5-phospho-D-ribosylamino)pyrimidin-4(3H)-one. GTP + 4 H2O <=> Formate + 2,5-Diamino-6-(5-phospho-D-ribosylamino)pyrimidin-4(3H)-one + 2 Orthophosphate (R00425, EC 3.5.4.25). Catalysed by 3,4-dihydroxy 2-butanone 4-phosphate synthase / GTP cyclohydrolase II: ribAB (BPI_I459).
(2) 2,5-Diamino-6-(5-phospho-D-ribosylamino)pyrimidin-4(3H)-one <=> 5-Amino-6-(5'-phosphoribosylamino)uracil. 2,5-Diamino-6-(5-phospho-D-ribosylamino)pyrimidin-4(3H)-one + H2O <=> 5-Amino-6-(5'-phosphoribosylamino)uracil + Ammonia (R03459, EC 3.5.4.26). Catalysed by diaminohydroxyphosphoribosylaminopyrimidine deaminase / 5-amino-6-(5-phosphoribosylamino)uracil reductase: ribD (BPI_I803).
(3) 5-Amino-6-(5'-phosphoribosylamino)uracil <=> 5-Amino-6-(5'-phospho-D-ribitylamino)uracil. 5-Amino-6-(5'-phospho-D-ribitylamino)uracil + NADP+ <=> 5-Amino-6-(5'-phosphoribosylamino)uracil + NADPH + H+ (R03458, EC 1.1.1.193). Catalysed by diaminohydroxyphosphoribosylaminopyrimidine deaminase / 5-amino-6-(5-phosphoribosylamino)uracil reductase: ribD.
(4) 5-Amino-6-(5'-phospho-D-ribitylamino)uracil <=> 5-Amino-6-(1-D-ribitylamino)uracil. Reaction R07280. No gene is listed for this step.
(5) New starting compound: D-Ribulose 5-phosphate <=> L-3,4-Dihydroxybutan-2-one 4-phosphate. D-Ribulose 5-phosphate <=> L-3,4-Dihydroxybutan-2-one 4-phosphate + Formate (R07281, EC 4.1.99.12). Catalysed by 3,4-dihydroxy 2-butanone 4-phosphate synthase / GTP cyclohydrolase II: ribAB.
(6) 5-Amino-6-(1-D-ribitylamino)uracil + L-3,4-Dihydroxybutan-2-one 4-phosphate <=> 6,7-Dimethyl-8-(D-ribityl)lumazine. 5-Amino-6-(1-D-ribitylamino)uracil + L-3,4-Dihydroxybutan-2-one 4-phosphate <=> 6,7-Dimethyl-8-(D-ribityl)lumazine + 2 H2O + Orthophosphate (R04457, EC 2.5.1.78). Catalysed by 6,7-dimethyl-8-ribityllumazine synthase: ribH-1 (BPI_I805), ribH-2 (BPI_II749).
(7) 6,7-Dimethyl-8-(D-ribityl)lumazine <=> Riboflavin. 2 6,7-Dimethyl-8-(D-ribityl)lumazine <=> Riboflavin + 5-Amino-6-(1-D-ribitylamino)uracil (R00066, EC 2.5.1.9). Catalysed by riboflavin synthase: ribE (BPI_I804).
(8) Riboflavin <=> FMN. ATP + Riboflavin <=> ADP + FMN (R00549, EC 2.7.1.26). Catalysed by riboflavin kinase / FMN adenylyltransferase: ribF (BPI_II198).
(9) FMN <=> FAD. ATP + FMN <=> Diphosphate + FAD (R00161, EC 2.7.7.2). Catalysed by riboflavin kinase / FMN adenylyltransferase: ribF.

[Methionine biosynthesis, aspartate => homoserine => methionine (module M00017, partly present)]
(1) L-Aspartate <=> 4-Phospho-L-aspartate. Reaction R00480 (BPI_I1931), as in step 1 of module M00016.
(2) 4-Phospho-L-aspartate <=> L-Aspartate 4-semialdehyde. Reaction R02291 (asd), as in step 2 of module M00016.
(3) L-Aspartate 4-semialdehyde <=> L-Homoserine. Reaction R01773 (hom), as in step 3 of module M00018. Alternatively: Reaction R01775 (hom), as in step 3 of module M00018.
(4) L-Homoserine <=> O-Succinyl-L-homoserine. Succinyl-CoA + L-Homoserine <=> CoA + O-Succinyl-L-homoserine (R01777, EC 2.3.1.46). Catalysed by homoserine O-succinyltransferase/O-acetyltransferase: metA (BPI_II469).
(5) O-Succinyl-L-homoserine <=> L-Cystathionine. Reaction R03260. No gene is listed for this step.
(6) From the product of step 3: L-Homoserine <=> O-Phospho-L-homoserine. Reaction R01771 (thrB), as in step 4 of module M00018.
(7) O-Phospho-L-homoserine <=> L-Cystathionine. Reaction R13363. No gene is listed for this step.
(8) L-Cystathionine <=> L-Homocysteine. L-Cystathionine + H2O <=> L-Homocysteine + Ammonia + Pyruvate (R01286, EC 4.4.1.13). Catalysed by cysteine-S-conjugate beta-lyase: metC (BPI_I776).
(9) L-Homocysteine <=> L-Methionine. 5-Methyltetrahydrofolate + L-Homocysteine <=> Tetrahydrofolate + L-Methionine (R00946, EC 2.1.1.13). Catalysed by 5-methyltetrahydrofolate--homocysteine methyltransferase: metH (BPI_I189).

[Pimeloyl-ACP biosynthesis, BioC-BioH pathway, malonyl-ACP => pimeloyl-ACP (module M00572, partly present)]
(1) Malonyl-[acyl-carrier protein] <=> Malonyl-[acp] methyl ester. Reaction R09543. No gene is listed for this step.
(2) Malonyl-[acp] methyl ester <=> 3-Ketoglutaryl-[acp] methyl ester. Malonyl-[acp] methyl ester + Malonyl-[acyl-carrier protein] <=> 3-Ketoglutaryl-[acp] methyl ester + CO2 + Acyl-carrier protein (R10115, EC 2.3.1.179, 2.3.1.41). Catalysed by 3-oxoacyl-[acyl-carrier-protein] synthase I: fabB; 3-oxoacyl-[acyl-carrier-protein] synthase II: fabF, BPI_I889, BPI_I890.
(3) 3-Ketoglutaryl-[acp] methyl ester <=> 3-Hydroxyglutaryl-[acp] methyl ester. 3-Ketoglutaryl-[acp] methyl ester + NADPH + H+ <=> 3-Hydroxyglutaryl-[acp] methyl ester + NADP+ (R10116, EC 1.1.1.100). Catalysed by 3-oxoacyl-[acyl-carrier protein] reductase: fabG-1, fabG-3, BPI_II30, fabG, BPI_II832.
(4) 3-Hydroxyglutaryl-[acp] methyl ester <=> Enoylglutaryl-[acp] methyl ester. 3-Hydroxyglutaryl-[acp] methyl ester <=> Enoylglutaryl-[acp] methyl ester + H2O (R10117, EC 4.2.1.59). Catalysed by 3-hydroxyacyl-[acyl-carrier-protein] dehydratase: fabZ.
(5) Enoylglutaryl-[acp] methyl ester <=> Glutaryl-[acp] methyl ester. Enoylglutaryl-[acp] methyl ester + NADPH + H+ <=> Glutaryl-[acp] methyl ester + NADP+ (R10118, EC 1.3.1.10). Catalysed by enoyl-[acyl-carrier protein] reductase I: fabI-2, fabI-1.
(6) Glutaryl-[acp] methyl ester <=> 3-Ketopimeloyl-[acp] methyl ester. Glutaryl-[acp] methyl ester + Malonyl-[acyl-carrier protein] <=> 3-Ketopimeloyl-[acp] methyl ester + CO2 + Acyl-carrier protein (R10119, EC 2.3.1.179, 2.3.1.41). Catalysed by 3-oxoacyl-[acyl-carrier-protein] synthase I: fabB; 3-oxoacyl-[acyl-carrier-protein] synthase II: fabF, BPI_I889, BPI_I890.
(7) 3-Ketopimeloyl-[acp] methyl ester <=> 3-Hydroxypimeloyl-[acp] methyl ester. 3-Ketopimeloyl-[acp] methyl ester + NADPH + H+ <=> 3-Hydroxypimeloyl-[acp] methyl ester + NADP+ (R10120, EC 1.1.1.100). Catalysed by 3-oxoacyl-[acyl-carrier protein] reductase: fabG-1, fabG-3, BPI_II30, fabG, BPI_II832.
(8) 3-Hydroxypimeloyl-[acp] methyl ester <=> Enoylpimeloyl-[acp] methyl ester. 3-Hydroxypimeloyl-[acp] methyl ester <=> Enoylpimeloyl-[acp] methyl ester + H2O (R10121, EC 4.2.1.59). Catalysed by 3-hydroxyacyl-[acyl-carrier-protein] dehydratase: fabZ.
(9) Enoylpimeloyl-[acp] methyl ester <=> Pimeloyl-[acyl-carrier protein] methyl ester. Enoylpimeloyl-[acp] methyl ester + NADPH + H+ <=> Pimeloyl-[acyl-carrier protein] methyl ester + NADP+ (R10122, EC 1.3.1.10). Catalysed by enoyl-[acyl-carrier protein] reductase I: fabI-2, fabI-1.
(10) Pimeloyl-[acyl-carrier protein] methyl ester <=> Pimeloyl-[acyl-carrier protein]. Reaction R09725. No gene is listed for this step.

[C5 isoprenoid biosynthesis, non-mevalonate pathway (module M00096, partly present)]
(1) D-Glyceraldehyde 3-phosphate + Pyruvate <=> 1-Deoxy-D-xylulose 5-phosphate. Pyruvate + D-Glyceraldehyde 3-phosphate <=> 1-Deoxy-D-xylulose 5-phosphate + CO2 (R05636, EC 2.2.1.7). Catalysed by 1-deoxy-D-xylulose-5-phosphate synthase: dxs (BPI_I466).
(2) 1-Deoxy-D-xylulose 5-phosphate <=> 2-C-Methyl-D-erythritol 4-phosphate. Reaction R05688. No gene is listed for this step.
(3) 2-C-Methyl-D-erythritol 4-phosphate <=> 4-(Cytidine 5'-diphospho)-2-C-methyl-D-erythritol. 2-C-Methyl-D-erythritol 4-phosphate + CTP <=> 4-(Cytidine 5'-diphospho)-2-C-methyl-D-erythritol + Diphosphate (R05633, EC 2.7.7.60). Catalysed by 2-C-methyl-D-erythritol 4-phosphate cytidylyltransferase / 2-C-methyl-D-erythritol 2,4-cyclodiphosphate synthase: ispDF (BPI_I1167).
(4) 4-(Cytidine 5'-diphospho)-2-C-methyl-D-erythritol <=> 2-Phospho-4-(cytidine 5'-diphospho)-2-C-methyl-D-erythritol. 4-(Cytidine 5'-diphospho)-2-C-methyl-D-erythritol + ATP <=> 2-Phospho-4-(cytidine 5'-diphospho)-2-C-methyl-D-erythritol + ADP (R05634, EC 2.7.1.148). Catalysed by 4-diphosphocytidyl-2-C-methyl-D-erythritol kinase: ispE (BPI_I425).
(5) 2-Phospho-4-(cytidine 5'-diphospho)-2-C-methyl-D-erythritol <=> 2-C-Methyl-D-erythritol 2,4-cyclodiphosphate. 2-Phospho-4-(cytidine 5'-diphospho)-2-C-methyl-D-erythritol <=> 2-C-Methyl-D-erythritol 2,4-cyclodiphosphate + CMP (R05637, EC 4.6.1.12). Catalysed by 2-C-methyl-D-erythritol 4-phosphate cytidylyltransferase / 2-C-methyl-D-erythritol 2,4-cyclodiphosphate synthase: ispDF.
(6) 2-C-Methyl-D-erythritol 2,4-cyclodiphosphate <=> 1-Hydroxy-2-methyl-2-butenyl 4-diphosphate. 2-C-Methyl-D-erythritol 2,4-cyclodiphosphate + 2 Reduced ferredoxin <=> 1-Hydroxy-2-methyl-2-butenyl 4-diphosphate + H2O + 2 Oxidized ferredoxin (R08689, EC 1.17.7.1). Catalysed by (E)-4-hydroxy-3-methylbut-2-enyl-diphosphate synthase: ispG (BPI_I1836). Alternatively: 1-Hydroxy-2-methyl-2-butenyl 4-diphosphate + H2O + Oxidized flavodoxin <=> 2-C-Methyl-D-erythritol 2,4-cyclodiphosphate + Reduced flavodoxin (R10859, EC 1.17.7.3). Catalysed by (E)-4-hydroxy-3-methylbut-2-enyl-diphosphate synthase: ispG.
(7) 1-Hydroxy-2-methyl-2-butenyl 4-diphosphate <=> Isopentenyl diphosphate. 1-Hydroxy-2-methyl-2-butenyl 4-diphosphate + 2 Reduced ferredoxin + 2 H+ <=> Isopentenyl diphosphate + 2 Oxidized ferredoxin + H2O (R05884, EC 1.17.7.4). Catalysed by 4-hydroxy-3-methylbut-2-en-1-yl diphosphate reductase: lytB (BPI_I504).
(8) Isopentenyl diphosphate <=> Dimethylallyl diphosphate. Reaction R01123. No gene is listed for this step.

[Ubiquinone biosynthesis, O2-independent, prokaryotes, chorismate (+ polyprenyl-PP) => ubiquinol (module M00989, partly present)]
(1) Chorismate <=> 4-Hydroxybenzoate. Reaction R01302. No gene is listed for this step.
(2) 4-Hydroxybenzoate + all-trans-Polyprenyl diphosphate <=> 4-Hydroxy-3-polyprenylbenzoate. all-trans-Polyprenyl diphosphate + 4-Hydroxybenzoate <=> 4-Hydroxy-3-polyprenylbenzoate + Diphosphate (R05000, EC 2.5.1.39). Catalysed by 4-hydroxybenzoate polyprenyltransferase: ubiA (BPI_I446).
(3) 4-Hydroxy-3-polyprenylbenzoate <=> 2-Polyprenylphenol. 2-Polyprenylphenol + CO2 <=> 4-Hydroxy-3-polyprenylbenzoate (R04985, EC 4.1.1.98). Catalysed by 4-hydroxy-3-polyprenylbenzoate decarboxylase: ubiD (BPI_II289); flavin prenyltransferase: BPI_II290.
(4) 2-Polyprenylphenol <=> 2-Polyprenyl-6-hydroxyphenol. 2-Polyprenylphenol + Prephenate + Acceptor <=> 2-Polyprenyl-6-hydroxyphenol + Phenylpyruvate + CO2 + Reduced acceptor (R13439, EC 1.97.1.15). Catalysed by 2-(all-trans-polyprenyl)phenol 6-hydroxylase (prephenate) UbiU: BPI_II287; 2-(all-trans-polyprenyl)phenol 6-hydroxylase (prephenate) UbiV: BPI_II286.
(5) 2-Polyprenyl-6-hydroxyphenol <=> 2-Polyprenyl-6-methoxyphenol. 2-Polyprenyl-6-hydroxyphenol + S-Adenosyl-L-methionine <=> 2-Polyprenyl-6-methoxyphenol + S-Adenosyl-L-homocysteine (R08769, EC 2.1.1.222). Catalysed by 2-polyprenyl-6-hydroxyphenyl methylase / 3-demethylubiquinone-9 3-methyltransferase: ubiG (BPI_I1932).
(6) 2-Polyprenyl-6-methoxyphenol <=> 2-Methoxy-6-all-trans-polyprenyl-1,4-benzoquinol. 2-Polyprenyl-6-methoxyphenol + Prephenate + Acceptor <=> 2-Methoxy-6-all-trans-polyprenyl-1,4-benzoquinol + Phenylpyruvate + CO2 + Reduced acceptor (R13440, EC 1.97.1.15). Catalysed by 2-(all-trans-polyprenyl)phenol 6-hydroxylase (prephenate) UbiU: BPI_II287; 2-(all-trans-polyprenyl)phenol 6-hydroxylase (prephenate) UbiV: BPI_II286.
(7) 2-Methoxy-6-all-trans-polyprenyl-1,4-benzoquinol <=> 5-Methoxy-2-methyl-3-(all-trans-polyprenyl)benzene-1,4-diol. S-Adenosyl-L-methionine + 2-Methoxy-6-all-trans-polyprenyl-1,4-benzoquinol <=> S-Adenosyl-L-homocysteine + 5-Methoxy-2-methyl-3-(all-trans-polyprenyl)benzene-1,4-diol (R09737, EC 2.1.1.201). Catalysed by demethylmenaquinone methyltransferase / 2-methoxy-6-polyprenyl-1,4-benzoquinol methylase: ubiE (BPI_II1122).
(8) 5-Methoxy-2-methyl-3-(all-trans-polyprenyl)benzene-1,4-diol <=> 3-Demethylubiquinol. 5-Methoxy-2-methyl-3-(all-trans-polyprenyl)benzene-1,4-diol + Prephenate + Acceptor <=> 3-Demethylubiquinol + Phenylpyruvate + CO2 + Reduced acceptor (R13441, EC 1.97.1.15). Catalysed by 2-(all-trans-polyprenyl)phenol 6-hydroxylase (prephenate) UbiU: BPI_II287; 2-(all-trans-polyprenyl)phenol 6-hydroxylase (prephenate) UbiV: BPI_II286.
(9) 3-Demethylubiquinol <=> Ubiquinol. S-Adenosyl-L-methionine + 3-Demethylubiquinol <=> S-Adenosyl-L-homocysteine + Ubiquinol (R12657, EC 2.1.1.64). Catalysed by 2-polyprenyl-6-hydroxyphenyl methylase / 3-demethylubiquinone-9 3-methyltransferase: ubiG.

[De novo pyrimidine biosynthesis, glutamine (+ PRPP) => UMP (module M00051, partly present)]
(1) L-Glutamine <=> Carbamoyl phosphate. 2 ATP + L-Glutamine + HCO3- + H2O <=> 2 ADP + Orthophosphate + L-Glutamate + Carbamoyl phosphate (R00575, EC 6.3.5.5). Catalysed by carbamoyl-phosphate synthase large subunit: carB (BPI_I1543); carbamoyl-phosphate synthase small subunit: carA (BPI_I1538).
(2) Carbamoyl phosphate <=> N-Carbamoyl-L-aspartate. Carbamoyl phosphate + L-Aspartate <=> Orthophosphate + N-Carbamoyl-L-aspartate (R01397, EC 2.1.3.2). Catalysed by aspartate carbamoyltransferase catalytic subunit: pyrB (BPI_II653).
(3) N-Carbamoyl-L-aspartate <=> (S)-Dihydroorotate. (S)-Dihydroorotate + H2O <=> N-Carbamoyl-L-aspartate (R01993, EC 3.5.2.3). Catalysed by dihydroorotase: pyrC-1 (BPI_I702), pyrC-2 (BPI_II654).
(4) (S)-Dihydroorotate <=> Orotate. (S)-Dihydroorotate + Quinone <=> Orotate + Hydroquinone (R01868, EC 1.3.5.2). Catalysed by dihydroorotate dehydrogenase: pyrD (BPI_I346).
(5) Orotate + 5-Phospho-alpha-D-ribose 1-diphosphate <=> Orotidine 5'-phosphate. Orotidine 5'-phosphate + Diphosphate <=> Orotate + 5-Phospho-alpha-D-ribose 1-diphosphate (R01870, EC 2.4.2.10). Catalysed by orotate phosphoribosyltransferase: pyrE (BPI_I688).
(6) Orotidine 5'-phosphate <=> UMP. Orotidine 5'-phosphate <=> UMP + CO2 (R00965, EC 4.1.1.23). Catalysed by orotidine-5'-phosphate decarboxylase: pyrF (BPI_I2186).

[Pyridoxal phosphate biosynthesis, erythrose-4P => pyridoxal-P (module M00124, partly present)]
(1) D-Erythrose 4-phosphate <=> 4-Phospho-D-erythronate. Reaction R01825. No gene is listed for this step.
(2) 4-Phospho-D-erythronate <=> 2-Oxo-3-hydroxy-4-phosphobutanoate. Reaction R04210. No gene is listed for this step.
(3) 2-Oxo-3-hydroxy-4-phosphobutanoate <=> O-Phospho-4-hydroxy-L-threonine. O-Phospho-4-hydroxy-L-threonine + 2-Oxoglutarate <=> 2-Oxo-3-hydroxy-4-phosphobutanoate + L-Glutamate (R05085, EC 2.6.1.52). Catalysed by phosphoserine aminotransferase: serC.
(4) O-Phospho-4-hydroxy-L-threonine <=> 2-Amino-3-oxo-4-phosphonooxybutyrate. O-Phospho-4-hydroxy-L-threonine + NAD+ <=> 2-Amino-3-oxo-4-phosphonooxybutyrate + NADH + H+ (R05681, EC 1.1.1.262). Catalysed by 4-hydroxythreonine-4-phosphate dehydrogenase: pdxA (BPI_I715).
(5) 2-Amino-3-oxo-4-phosphonooxybutyrate <=> 3-Amino-2-oxopropyl phosphate. 2-Amino-3-oxo-4-phosphonooxybutyrate <=> 3-Amino-2-oxopropyl phosphate + CO2 (R07406, EC 1.1.1.262). Catalysed by 4-hydroxythreonine-4-phosphate dehydrogenase: pdxA.
(6) 3-Amino-2-oxopropyl phosphate <=> Pyridoxine phosphate. 3-Amino-2-oxopropyl phosphate + 1-Deoxy-D-xylulose 5-phosphate <=> Pyridoxine phosphate + Orthophosphate + 2 H2O (R05838, EC 2.6.99.2). Catalysed by pyridoxine 5-phosphate synthase: pdxJ (BPI_I1435).
(7) Pyridoxine phosphate <=> Pyridoxal phosphate. Pyridoxine phosphate + Oxygen <=> Hydrogen peroxide + Pyridoxal phosphate (R00278, EC 1.4.3.5). Catalysed by pyridoxamine 5'-phosphate oxidase: pdxH (BPI_I447).

[Betaine degradation, bacteria, betaine => pyruvate (module M00975, partly present)]
(1) Betaine <=> N,N-Dimethylglycine. Betaine + NADH + H+ + Oxygen <=> N,N-Dimethylglycine + NAD+ + Formaldehyde + H2O (R13016, EC 1.14.13.251). Catalysed by glycine betaine monooxygenase A: BPI_I1513; glycine betaine monooxygenase B: BPI_I1514.
(2) N,N-Dimethylglycine <=> Sarcosine. Reaction R01564 or R01565 or R13028. No gene is listed for this step.
(3) Sarcosine <=> Glycine. Sarcosine + H2O + Oxygen <=> Glycine + Formaldehyde + Hydrogen peroxide (R00610, EC 1.5.3.1). Catalysed by sarcosine oxidase, subunit alpha: soxA (BPI_I232); sarcosine oxidase, subunit beta: soxB (BPI_I230); sarcosine oxidase, subunit delta: soxD (BPI_I231); sarcosine oxidase, subunit gamma: soxG (BPI_I233). Alternatively: Sarcosine + Tetrahydrofolate + Oxygen <=> Glycine + 5,10-Methylenetetrahydrofolate + Hydrogen peroxide (R12967, EC 1.5.3.24). Catalysed by sarcosine oxidase, subunit alpha: soxA; sarcosine oxidase, subunit beta: soxB; sarcosine oxidase, subunit delta: soxD; sarcosine oxidase, subunit gamma: soxG.
(4) Glycine <=> L-Serine. 5,10-Methylenetetrahydrofolate + Glycine + H2O <=> Tetrahydrofolate + L-Serine (R00945, EC 2.1.2.1). Catalysed by glycine hydroxymethyltransferase: glyA (BPI_I801).
(5) L-Serine <=> Pyruvate. L-Serine <=> Pyruvate + Ammonia (R00220, EC 4.3.1.17, 4.3.1.19). Catalysed by L-serine dehydratase: sda (BPI_I1221); threonine dehydratase: BPI_I1094.

[Methylcitrate cycle (module M00982, partly present)]
(1) Oxaloacetate + Propanoyl-CoA <=> 2-Methylcitrate. Reaction R00931. No gene is listed for this step.
(2) 2-Methylcitrate <=> 2-Methyl-trans-aconitate. Reaction R11263. No gene is listed for this step.
(3) 2-Methyl-trans-aconitate <=> (Z)-But-2-ene-1,2,3-tricarboxylate. Reaction R11264. No gene is listed for this step.
